Alanine and aspartate metabolism in Escherichia coli KTE109
Subsystem of AGORA2 Escherichia coli KTE109, a genome-scale metabolic model of Escherichia coli KTE109, version 2.01. It holds 12 reactions and 17 genes.

1. Alanine Racemase, EC 5.1.1.1
   L-alanine ⇌ D-alanine  (cytosol)
   Genes: 1169375.3.1298.peg or 1169375.3.4230.peg

2. D-alanine--D-alanine ligase (EC 6.3.2.4)
   2 D-alanine + ATP → ADP + D-Alanyl-D-alanine + proton + hydrogenphosphate  (cytosol)

3. D-Amino acid dehydrogenase, EC 1.4.99.1
   D-alanine + Flavin adenine dinucleotide oxidized + Water → Flavin adenine dinucleotide reduced + Ammonium + Pyruvate  (cytosol)
   Genes: WIA_RS15750 or WP_001266902.1

4. N-Acetyl-L-Aspartate Amidohydrolase, EC 3.5.1.15
   N-acetyl-L-aspartate(2-) + Water → Acetate + L-aspartate  (cytosol)
   Genes: WIA_RS13185

5. Argininosuccinate Synthase, EC 6.3.4.5
   L-aspartate + ATP + L-citrulline → AMP + N(omega)-(L-Arginino)succinate + proton + Diphosphate  (cytosol)
   Genes: 1169375.3.3291_23.peg

6. Argininosuccinate Lyase, EC 4.3.2.1
   N(omega)-(L-Arginino)succinate ⇌ L-arginine + Fumarate  (cytosol)
   Genes: 1169375.3.1259_25.peg or 1169375.3.4135_26.peg

7. Asparagine Synthase (Glutamine-Hydrolysing), EC 6.3.5.4
   L-aspartate + ATP + L-glutamine + Water → AMP + L-asparagine + L-glutamate + proton + Diphosphate  (cytosol)
   Genes: 1169375.3.776_11.peg

8. L Aspartate ammonia ligase ADP forming
   L-aspartate + ATP + Ammonium ⇌ ADP + L-asparagine + proton + hydrogenphosphate  (cytosol)
   Genes: WIA_RS07145

9. L-Asparagine Amidohydrolase / Cyanoamino Acid Metabolism / Nitrogen Metabolism Ec:3.5.1.1 Ec:3.5.1.38
   L-asparagine + Water → L-aspartate + Ammonium  (cytosol)
   Genes: 1169375.3.1842_16.peg or 1169375.3.3042_15.peg

10. asparagine synthetase, EC 6.3.1.1
   L-aspartate + ATP + Ammonium → AMP + L-asparagine + proton + Diphosphate  (cytosol)
   Genes: 1169375.3.3905.peg

11. L-aspartase, EC 4.3.1.1
   L-aspartate → Fumarate + Ammonium  (cytosol)
   Genes: WP_000069437.1 or WIA_RS01200

12. Aspartate Transaminase, EC 2.6.1.1
   2-Oxoglutarate + L-aspartate ⇌ L-glutamate + Oxaloacetate  (cytosol)
   Genes: 1169375.3.1072.peg or 1169375.3.43.peg

Genes: 1169375.3.1298.peg, 1169375.3.4230.peg, 1169375.3.1259_25.peg, 1169375.3.4135_26.peg, 1169375.3.3291_23.peg, 1169375.3.776_11.peg, 1169375.3.3905.peg, WIA_RS07145, WP_000069437.1, WIA_RS01200, 1169375.3.1072.peg, 1169375.3.43.peg, WIA_RS15750, WP_001266902.1, WIA_RS13185, 1169375.3.1842_16.peg, 1169375.3.3042_15.peg